Lysine biosynthesis in Campylobacter jejuni subsp. jejuni 00-2538
Subsystem of 1380768.3 (emmamglass/Bacterial_Pathogens_GENRE_Database), a genome-scale metabolic model of Campylobacter jejuni subsp. jejuni 00-2538. It holds 11 reactions and 12 genes.
The model file names no subsystems; reactions are grouped by the subsystem or pathway that their identifiers have in BiGG, VMH, KEGG or MetaCyc, so a group may be only a fragment of its pathway.
The model names genes by KEGG entries, such as cje:Cj1531. These are probably homologs, not this organism's own genes.

1. N-Succinyl-LL-2,6-diaminoheptanedioate amidohydrolase, EC 3.5.1.18
   N-Succinyl-L-2,6-diaminopimelate + H2O <=> Succinate + LL-2,6-Diaminopimelate  (cytosol)
   Genes: cje:Cj1048c

2. DAPE, EC 5.1.1.7
   LL-2,6-Diaminopimelate <=> meso-2,6-Diaminopimelate  (cytosol)
   Genes: cje:Cj1531

3. DAP-decarboxylase, EC 4.1.1.20
   H+ + meso-2,6-Diaminopimelate => CO2 + L-Lysine  (cytosol)
   Genes: cje:Cj0314

4. N6-(L-1,3-Dicarboxypropyl)-L-Lysine:Nad+ Oxidoreductase (L-Lysine-Forming), EC 1.5.1.7
   Saccharopine + H2O + NAD <=> NADH + 2-Oxoglutarate + L-Lysine + H+  (cytosol)
   Genes: cje:Cj0172c

5. Ll-Dap Aminotransferase, EC 2.6.1.83
   2-Oxoglutarate + LL-2,6-Diaminopimelate => H2O + L-Glutamate + H+ + tetrahydrodipicolinate  (cytosol)
   Genes: tid:Thein_0755

6. N-Succinyl-L-2,6-Diaminoheptanedioate:2-Oxoglutarate Amino-Transferase, EC 2.6.1.17
   2-Oxoglutarate + N-Succinyl-L-2,6-diaminopimelate <=> L-Glutamate + N-Succinyl-L-2-amino-6-oxopimelate  (cytosol)
   Genes: cjej:N564_00212

7. Succinyl-Coa:2,3,4,5-Tetrahydropyridine-2,6-Dicarboxylate N-Succinyltransferase, EC 2.3.1.117
   Succinyl-CoA + tetrahydrodipicolinate + H2O <=> N-Succinyl-L-2-amino-6-oxopimelate + CoA  (cytosol)
   Genes: cje:Cj1605c

8. (S)-2,3,4,5-tetrahydropyridine-2,6-dicarboxylate:NAD(P)+ oxidoreductase, EC 1.3.1.26
   NAD + tetrahydrodipicolinate <=> Dihydrodipicolinate + NADH + H+  (cytosol)
   Genes: cje:Cj0197c

9. (S)-2,3,4,5-tetrahydropyridine-2,6-dicarboxylate:NAD(P)+ oxidoreductase, EC 1.3.1.26
   NADP + tetrahydrodipicolinate <=> NADPH + H+ + Dihydrodipicolinate  (cytosol)
   Genes: cje:Cj0197c

10. Udp-N-Acetylmuramoyl-L-Alanyl-D-Glutamate:(L)-Meso-2,6-Diaminoheptanedioate Gamma-Ligase (Adp-Forming), EC 6.3.2.13
   UDP-N-acetylmuramoyl-L-alanyl-D-glutamate + ATP + meso-2,6-Diaminopimelate => UDP-N-acetylmuramoyl-L-alanyl-D-gamma-glutamyl-meso-2-6-diaminopimelate + ADP + Phosphate + H+  (cytosol)
   Genes: cje:Cj1641

11. UDP-N-acetylmuramoyl-L-alanyl-D-glutamyl-meso-2,6-diaminopimeloyl-D-alanyl-D-alanine synthetase, EC 6.3.2.10, 6.3.2.15
   ATP + Ala-Ala + UDP-N-acetylmuramoyl-L-alanyl-D-gamma-glutamyl-meso-2-6-diaminopimelate <=> ADP + Phosphate + H+ + UDP-N-acetylmuramoyl-L-alanyl-D-glutamyl-6-carboxy-L-lysyl-D-alanyl- D-alanine  (cytosol)
   Genes: cje:Cj0795c or hmo:HM1_1592 or kim:G3T16_04170

Genes: cje:Cj1048c, cje:Cj1605c, cje:Cj1531, cje:Cj0197c, cje:Cj0314, cje:Cj1641, tid:Thein_0755, cjej:N564_00212, cje:Cj0795c, hmo:HM1_1592, kim:G3T16_04170, cje:Cj0172c